One subsystem of UTI89 (AuReMe/MeneVal), a genome-scale metabolic model of an organism or community that the file does not name: 4 reactions and 2 genes.

1. S-Adenosyl-L-homocysteine homocysteinylribohydrolase
   S-adenosyl-L-homocysteine + H2O => S-ribosyl-L-homocysteine + adenine  (cytosol)
   Genes: UTI89_C0175

2. S-ribosylhomocysteinase
   S-ribosyl-L-homocysteine => L-homocysteine + autoinducer 2  (cytosol)
   Genes: UTI89_C3049

3. RXN-10016
   autoinducer 2 => (2S,4S)-2-methyl-2,4-dihydroxydihydrofuran-3-one  (cytosol)

4. RXN-10018
   (2S,4S)-2-methyl-2,4-dihydroxydihydrofuran-3-one + H2O => (2S,4S)-2-methyl-2,3,3,4-tetrahydroxytetrahydrofuran  (cytosol)

Subsystem: autoinducer AI-2 biosynthesis II (Vibrio)